Triacylglycerol Degradation TG(18:1(11Z)/18:3(6Z,9Z,12Z)/16:0) (SMP0012960, PW013823)

Organism: Arabidopsis thaliana
Category: Metabolite Pathway / Metabolic

Summary:
In higher plants, the primary seed storage reserve is triacylglycerol rather than carbohydrates. Thus, triacylglycerol degradation is an important pathway from which plants obtain energy for growth. First, triacylglycerol lipase, an enzyme localized to the oil body (storage vacuole) membrane, catalyzes the conversion of a triglyceride into a 1,2-diglyceride. Second, the predicted enzyme diglyceride lipase (coloured orange in the image) is theorized to catalyze the conversion of a 1,2-diglyceride iinto a 2-acylglycerol. Third, a 2-acylglycerol is spontaneously converted into a 1-monoglyceride. Fourth, acylhydrolase catalyzes the conversion of a 1-monoglyceride into glycerol. Fifth, glycerol kinase catalyzes the conversion of glycerol into glycerol 3-phosphate. Sixth, glycerol-3-phosphate dehydrogenase (coloured dark green in the image), localized to the mitochondrial inner membrane, catalyzes the conversion of glycerol 3-phosphate into glycerone phosphate.

Proteins:
glycerol kinase (NHO1, Q9M8L4); acylhydrolase (DSEL, O49523); glycerol 3-phosphate transporter (?, Z0Z000); glycerol-3-phosphate dehydrogenase (SDP6, Q9SS48); diglyceride lipase (?, Z0Z000); triacylglycerol lipase (SDP1, Q9LZA6)

Metabolites:
Adenosine diphosphate; Adenosine triphosphate; DG(18:1(11Z)/18:3(6Z,9Z,12Z)/0:0); Gamma-Linolenic acid; Glycerol; Glycerol 3-phosphate; Glycerone phosphate; Hydrogen Ion; MG(0:0/18:3(6Z,9Z,12Z)/0:0); MG(18:3(6Z,9Z,12Z)/0:0/0:0); Palmitic acid; TG(18:1(11Z)/18:3(6Z,9Z,12Z)/16:0); Water; an electron-transfer quinone; cis-Vaccenic acid; electron-transfer quinol

Reactions and transport:
1. Water + TG(18:1(11Z)/18:3(6Z,9Z,12Z)/16:0) => Palmitic acid + Hydrogen Ion + DG(18:1(11Z)/18:3(6Z,9Z,12Z)/0:0); enzyme: triacylglycerol lipase (SDP1); EC 3.1.1.3
2. Water + DG(18:1(11Z)/18:3(6Z,9Z,12Z)/0:0) => MG(0:0/18:3(6Z,9Z,12Z)/0:0) + Hydrogen Ion + cis-Vaccenic acid; enzyme: diglyceride lipase (?); EC 3.1.1.34/3.1.1.79
3. MG(0:0/18:3(6Z,9Z,12Z)/0:0) => MG(18:3(6Z,9Z,12Z)/0:0/0:0); spontaneous
4. Water + MG(18:3(6Z,9Z,12Z)/0:0/0:0) => Glycerol + Gamma-Linolenic acid + Hydrogen Ion; enzyme: acylhydrolase (DSEL); EC 3.1.1.23
5. Glycerol + Adenosine triphosphate <=> Adenosine diphosphate + Hydrogen Ion + Glycerol 3-phosphate; enzyme: glycerol kinase (NHO1); EC 2.7.1.30
6. Transport: Glycerol 3-phosphate [Cytosol] => Glycerol 3-phosphate [Mitochondrial Inner Membrane]; transporter: glycerol 3-phosphate transporter (?)
7. Glycerol 3-phosphate + an electron-transfer quinone => Glycerone phosphate + electron-transfer quinol; enzyme: glycerol-3-phosphate dehydrogenase (SDP6); EC 1.1.5.3

Linked pathways:
diacylglycerol and triacylglycerol biosynthesis via TG(18:1(11Z)/18:3(6Z,9Z,12Z)/16:0)

References:
PMID 22303259, PMID 21477884, PMID 14756771, PMID 12586344, PMID 11130712, PMID 27862469, PMID 11130713